One subsystem of Gut microbiome atlas model msp_0458, a genome-scale metabolic model of Catenibacterium mitsuokai (metagenomic species pangenome msp_0458): 3 reactions.
The model file names no subsystems; reactions are grouped by the subsystem or pathway that their identifiers have in BiGG, VMH, KEGG or MetaCyc, so a group may be only a fragment of its pathway.

reaction | equation | compartment | EC | gene rule | PMID
L-Glutamate racemase | L-Glutamate ⇌ D-Glutamate | cytosol | 5.1.1.3 | - | -
UDP-N-acetylmuramoyl-L-alanine:D-glutamate ligase(ADP-forming) | ATP + D-Glutamate + UDP-N-acetylmuramoyl-L-alanine → ADP + Phosphate + H+ + UDP-N-acetylmuramoyl-L-alanyl-D-glutamate | cytosol | 6.3.2.9 | - | -
UDP-N-acetylmuramate:L-alanine ligase (ADP-forming) | ATP + L-Alanine + UDP-MurNAc → ADP + Phosphate + H+ + UDP-N-acetylmuramoyl-L-alanine | cytosol | 6.3.2.8 | - | -

Subsystem: D-Glutamine and D-glutamate metabolism